Membrane Lipid Metabolism in an organism or community that the file does not name
Subsystem of 1208 (emmaatlls/git_repository_emma), a genome-scale metabolic model of an organism or community that the file does not name. It holds 47 reactions and 18 genes.
The model file names no subsystems; reactions are grouped by the subsystem or pathway that their identifiers have in BiGG, VMH, KEGG or MetaCyc, so a group may be only a fragment of its pathway.

1. 3-cis-2-trans-enoyl-CoA isomerase (CTECOAI6), EC 5.3.3.8
   Tetradecenoyl-CoA (n-C14:1CoA) <=> Trans-Tetradec-2-enoyl-CoA  (cytosol)
   Genes: GJPKOK_00628 or GJPKOK_00912 or GJPKOK_01018 or GJPKOK_02358

2. 3-hydroxyacyl-CoA dehydratase (3-hydroxytetradecanoyl-CoA) (ECOAH6), EC 4.2.1.17, 4.2.1.74
   (S)-3-Hydroxytetradecanoyl-CoA <=> H2O + Trans-Tetradec-2-enoyl-CoA  (cytosol)
   Genes: GJPKOK_00628 or GJPKOK_00912 or GJPKOK_01018 or GJPKOK_02358 or GJPKOK_03655

3. 3-cis-2-trans-enoyl-CoA isomerase (CTECOAI7), EC 5.3.3.8
   Hexadecenoyl-CoA (n-C16:1CoA) <=> Trans-Hexadec-2-enoyl-CoA  (cytosol)
   Genes: GJPKOK_00628 or GJPKOK_00912 or GJPKOK_01018 or GJPKOK_02358

4. 3-hydroxyacyl-CoA dehydratase (3-hydroxyhexadecanoyl-CoA) (ECOAH7), EC 4.2.1.17, 4.2.1.74
   (S)-3-Hydroxyhexadecanoyl-CoA <=> H2O + Trans-Hexadec-2-enoyl-CoA  (cytosol)
   Genes: GJPKOK_00628 or GJPKOK_00912 or GJPKOK_01018 or GJPKOK_02358 or GJPKOK_03655

5. 3-cis-2-trans-enoyl-CoA isomerase (CTECOAI8), EC 5.3.3.8
   Octadecenoyl-CoA (n-C18:1CoA) <=> Trans-Octadec-2-enoyl-CoA  (cytosol)
   Genes: GJPKOK_00628 or GJPKOK_00912 or GJPKOK_01018 or GJPKOK_02358

6. 3-hydroxyacyl-CoA dehydratase (3-hydroxyoctadecanoyl-CoA) (ECOAH8), EC 4.2.1.134, 4.2.1.17
   (S)-3-Hydroxyoctadecanoyl-CoA <=> H2O + Trans-Octadec-2-enoyl-CoA  (cytosol)
   Genes: GJPKOK_00628 or GJPKOK_00912 or GJPKOK_01018 or GJPKOK_02358 or GJPKOK_03655

7. 3-hydroxyacyl-CoA dehydrogenase (3-hydroxyacyl-CoA dehydrogenase (3-oxovaleryl-CoA)) (HVCD)
   3-Ocopentanoyl-CoA + H+ + NADH <=> 3-Hydroxypentoyl-CoA + NAD+  (cytosol)
   Genes: GJPKOK_00629 or GJPKOK_00913 or GJPKOK_01088 or GJPKOK_02358

8. 3-hydroxyacyl-CoA dehydratase (3-hydroxypentanoyl-CoA) (VECOAH)
   3-Hydroxypentoyl-CoA <=> H2O + Pent-2-enoyl-CoA  (cytosol)
   Genes: GJPKOK_00628 or GJPKOK_00912 or GJPKOK_01018 or GJPKOK_02358 or GJPKOK_03655

9. 3-ketoacyl-CoA thiolase (ACACT10)
   3-Oxododecanoyl-CoA + CoA => Acetyl-CoA + Decanoyl-CoA (n-C10:0CoA)  (cytosol)
   Genes: GJPKOK_02357

10. Acetyl-CoA C-acetyltransferase (ACACT1r), EC 2.3.1.9
   2 Acetyl-CoA <=> Acetoacetyl-CoA + CoA  (cytosol)
   Genes: GJPKOK_00220 or GJPKOK_00911 or GJPKOK_01268 or GJPKOK_02173 or GJPKOK_02174 or GJPKOK_02357 or GJPKOK_03643

11. 3-hydroxyacyl-CoA dehydrogenase (acetoacetyl-CoA) (HACD1), EC 1.1.1.35
   Acetoacetyl-CoA + H+ + NADH <=> (S)-3-Hydroxybutanoyl-CoA + NAD+  (cytosol)
   Genes: GJPKOK_00629 or GJPKOK_00913 or GJPKOK_02358

12. 3-hydroxyacyl-CoA dehydratase (3-hydroxybutanoyl-CoA) (ECOAH1), EC 4.2.1.150, 4.2.1.17, 4.2.1.55
   (S)-3-Hydroxybutanoyl-CoA <=> Crotonoyl-CoA + H2O  (cytosol)
   Genes: GJPKOK_00628 or GJPKOK_00912 or GJPKOK_01018 or GJPKOK_02358 or GJPKOK_03655

13. 3-hydroxyacyl-CoA dehydrogenase (acetoacetyl-CoA) (HACD1i), EC 1.1.1.35
   (S)-3-Hydroxybutanoyl-CoA + NAD+ => Acetoacetyl-CoA + H+ + NADH  (cytosol)
   Genes: GJPKOK_00629 or GJPKOK_00913 or GJPKOK_01088 or GJPKOK_02358

14. 3-ketoacyl-CoA thiolase (KAT1), EC 2.3.1.9
   Acetoacetyl-CoA + CoA => 2 Acetyl-CoA  (cytosol)
   Genes: GJPKOK_02357

15. Acetyl-CoA C-acyltransferase (butanoyl-CoA) (r) (ACACT2r), EC 2.3.1.16, 2.3.1.9
   Acetyl-CoA + Butanoyl-CoA <=> 3-Oxohexanoyl-CoA + CoA  (cytosol)
   Genes: GJPKOK_02357

16. 3-ketoacyl-CoA thiolase (ACACT11)
   3-Oxohexanoyl-CoA + CoA => Acetyl-CoA + Butanoyl-CoA  (cytosol)
   Genes: GJPKOK_02357

17. Acetyl-CoA C-acyltransferase (hexanoyl-CoA) (r) (ACACT3r), EC 2.3.1.9
   Acetyl-CoA + Hexanoyl-CoA (n-C6:0CoA) <=> 3-Oxooctanoyl-CoA + CoA  (cytosol)
   Genes: GJPKOK_02357

18. 3-ketoacyl-CoA thiolase (ACACT8)
   3-Oxooctanoyl-CoA + CoA => Acetyl-CoA + Hexanoyl-CoA (n-C6:0CoA)  (cytosol)
   Genes: GJPKOK_02357

19. Acetyl-CoA C-acyltransferase (octanoyl-CoA) (r) (ACACT4r), EC 2.3.1.16, 2.3.1.9
   Acetyl-CoA + Octanoyl-CoA (n-C8:0CoA) <=> 3-Oxodecanoyl-CoA + CoA  (cytosol)
   Genes: GJPKOK_02357

20. 3-ketoacyl-CoA thiolase (ACACT13)
   3-Oxodecanoyl-CoA + CoA => Acetyl-CoA + Octanoyl-CoA (n-C8:0CoA)  (cytosol)
   Genes: GJPKOK_02357

21. Acetyl-CoA C-acyltransferase (decanoyl-CoA) (r) (ACACT5r), EC 2.3.1.9
   Acetyl-CoA + Decanoyl-CoA (n-C10:0CoA) <=> 3-Oxododecanoyl-CoA + CoA  (cytosol)
   Genes: GJPKOK_02173 or GJPKOK_02174 or GJPKOK_02357

22. 3-hydroxyacyl-CoA dehydrogenase (3-oxododecanoyl-CoA) (HACD5), EC 1.1.1.211, 1.1.1.35
   3-Oxododecanoyl-CoA + H+ + NADH <=> (S)-3-Hydroxydodecanoyl-CoA + NAD+  (cytosol)
   Genes: GJPKOK_00629 or GJPKOK_00913 or GJPKOK_02358

23. 3-hydroxyacyl-CoA dehydratase (3-hydroxydodecanoyl-CoA) (ECOAH5), EC 4.2.1.17, 4.2.1.74
   (S)-3-Hydroxydodecanoyl-CoA <=> Trans-Dodec-2-enoyl-CoA + H2O  (cytosol)
   Genes: GJPKOK_00628 or GJPKOK_00912 or GJPKOK_01018 or GJPKOK_02358 or GJPKOK_03655

24. 3-hydroxyacyl-CoA dehydrogenase (3-oxododecanoyl-CoA) (HACD5i), EC 1.1.1.211, 1.1.1.35
   (S)-3-Hydroxydodecanoyl-CoA + NAD+ => 3-Oxododecanoyl-CoA + H+ + NADH  (cytosol)
   Genes: GJPKOK_01088 or GJPKOK_02358

25. Acetyl-CoA C-acyltransferase (dodecanoyl-CoA) (r) (ACACT6r), EC 2.3.1.16, 2.3.1.9
   Acetyl-CoA + Dodecanoyl-CoA (n-C12:0CoA) <=> 3-Oxotetradecanoyl-CoA + CoA  (cytosol)
   Genes: GJPKOK_02357

26. 3-ketoacyl-CoA thiolase (ACACT9)
   3-Oxotetradecanoyl-CoA + CoA => Acetyl-CoA + Dodecanoyl-CoA (n-C12:0CoA)  (cytosol)
   Genes: GJPKOK_02357

27. Acetyl-CoA C-acyltransferase (tetradecanoyl-CoA) (r) (ACACT7r), EC 2.3.1.155, 2.3.1.16, 2.3.1.9
   Acetyl-CoA + Tetradecanoyl-CoA (n-C14:0CoA) <=> 3-Oxohexadecanoyl-CoA + CoA  (cytosol)
   Genes: GJPKOK_02357

28. 3-ketoacyl-CoA thiolase (ACACT12)
   3-Oxohexadecanoyl-CoA + CoA => Acetyl-CoA + Tetradecanoyl-CoA (n-C14:0CoA)  (cytosol)
   Genes: GJPKOK_02357

29. Acetyl-CoA acyltransferase (hexadecanoyl-CoA), (r) (ACACT8r)
   3-Oxooctadecanoyl-CoA + CoA <=> Acetyl-CoA + Palmitoyl-CoA (n-C16:0CoA)  (cytosol)
   Genes: GJPKOK_02357

30. Acetyl-CoA carboxylase (ACCOAC), EC 6.4.1.2
   Acetyl-CoA + ATP + Bicarbonate => ADP + H+ + Malonyl CoA + Phosphate  (cytosol)
   Genes: GJPKOK_02685 or GJPKOK_02789

31. Acetyl-CoA:oxalate CoA-transferase (ACOXT)
   Acetyl-CoA + Oxalate <=> Acetate + Oxalyl-CoA  (cytosol)
   Genes: GJPKOK_03932

32. 3-hydroxyacyl-CoA dehydrogenase (3-oxohexadecanoyl-CoA) (HACD7), EC 1.1.1.211, 1.1.1.35
   3-Oxohexadecanoyl-CoA + H+ + NADH <=> (S)-3-Hydroxyhexadecanoyl-CoA + NAD+  (cytosol)
   Genes: GJPKOK_00629 or GJPKOK_00913 or GJPKOK_02358

33. 3-hydroxyacyl-CoA dehydrogenase (3-oxohexadecanoyl-CoA) (HACD7i), EC 1.1.1.211, 1.1.1.35
   (S)-3-Hydroxyhexadecanoyl-CoA + NAD+ => 3-Oxohexadecanoyl-CoA + H+ + NADH  (cytosol)
   Genes: GJPKOK_01088 or GJPKOK_02358

34. 3-hydroxyacyl-CoA dehydrogenase (3-oxotetradecanoyl-CoA) (HACD6), EC 1.1.1.211, 1.1.1.35
   3-Oxotetradecanoyl-CoA + H+ + NADH <=> (S)-3-Hydroxytetradecanoyl-CoA + NAD+  (cytosol)
   Genes: GJPKOK_00629 or GJPKOK_00913 or GJPKOK_02358

35. 3-hydroxyacyl-CoA dehydrogenase (3-oxotetradecanoyl-CoA) (HACD6i), EC 1.1.1.211, 1.1.1.35
   (S)-3-Hydroxytetradecanoyl-CoA + NAD+ => 3-Oxotetradecanoyl-CoA + H+ + NADH  (cytosol)
   Genes: GJPKOK_01088 or GJPKOK_02358

36. Acyl-CoA dehydrogenase (octanoyl-CoA) (ACOAD3f), EC 1.3.3.6, 1.3.8.7, 1.3.8.8, 1.3.99.-, 1.3.99.3
   FAD + Octanoyl-CoA (n-C8:0CoA) <=> FADH2 + Trans-Oct-2-enoyl-CoA  (cytosol)

37. 3-hydroxyacyl-CoA dehydratase (3-hydroxyoctanoyl-CoA) (ECOAH3), EC 4.2.1.17, 4.2.1.74
   (S)-3-Hydroxyoctanoyl-CoA <=> H2O + Trans-Oct-2-enoyl-CoA  (cytosol)
   Genes: GJPKOK_00628 or GJPKOK_00912 or GJPKOK_01018 or GJPKOK_02358 or GJPKOK_03655

38. 3-hydroxyacyl-CoA dehydrogenase (3-oxodecanoyl-CoA) (HACD4), EC 1.1.1.211, 1.1.1.35
   3-Oxodecanoyl-CoA + H+ + NADH <=> (S)-3-Hydroxydecanoyl-CoA + NAD+  (cytosol)
   Genes: GJPKOK_00629 or GJPKOK_00913 or GJPKOK_02358

39. 3-hydroxyacyl-CoA dehydratase (3-hydroxydecanoyl-CoA) (ECOAH4), EC 4.2.1.17, 4.2.1.74
   (S)-3-Hydroxydecanoyl-CoA <=> Trans-Dec-2-enoyl-CoA + H2O  (cytosol)
   Genes: GJPKOK_00628 or GJPKOK_00912 or GJPKOK_01018 or GJPKOK_02358 or GJPKOK_03655

40. 3-hydroxyacyl-CoA dehydrogenase (3-oxodecanoyl-CoA) (HACD4i), EC 1.1.1.211, 1.1.1.35
   (S)-3-Hydroxydecanoyl-CoA + NAD+ => 3-Oxodecanoyl-CoA + H+ + NADH  (cytosol)
   Genes: GJPKOK_01088 or GJPKOK_02358

41. 3-hydroxyacyl-CoA dehydrogenase (3-oxooctanoyl-CoA) (HACD3), EC 1.1.1.211, 1.1.1.35
   3-Oxooctanoyl-CoA + H+ + NADH <=> (S)-3-Hydroxyoctanoyl-CoA + NAD+  (cytosol)
   Genes: GJPKOK_00629 or GJPKOK_00913 or GJPKOK_02358

42. 3-hydroxyacyl-CoA dehydrogenase (3-oxooctanoyl-CoA) (HACD3i), EC 1.1.1.211, 1.1.1.35
   (S)-3-Hydroxyoctanoyl-CoA + NAD+ => 3-Oxooctanoyl-CoA + H+ + NADH  (cytosol)
   Genes: GJPKOK_01088 or GJPKOK_02358

43. 3-hydroxyacyl-CoA dehydrogenase (3-oxohexanoyl-CoA) (HACD2), EC 1.1.1.211, 1.1.1.35
   3-Oxohexanoyl-CoA + H+ + NADH <=> (S)-3-Hydroxyhexanoyl-CoA + NAD+  (cytosol)
   Genes: GJPKOK_00629 or GJPKOK_00913 or GJPKOK_02358

44. 3-hydroxyacyl-CoA dehydratase (3-hydroxyhexanoyl-CoA) (ECOAH2), EC 4.2.1.17, 4.2.1.74
   (S)-3-Hydroxyhexanoyl-CoA <=> H2O + Trans-Hex-2-enoyl-CoA  (cytosol)
   Genes: GJPKOK_00628 or GJPKOK_00912 or GJPKOK_01018 or GJPKOK_02358 or GJPKOK_03655

45. 3-hydroxyacyl-CoA dehydrogenase (3-oxohexanoyl-CoA) (HACD2i), EC 1.1.1.211, 1.1.1.35
   (S)-3-Hydroxyhexanoyl-CoA + NAD+ => 3-Oxohexanoyl-CoA + H+ + NADH  (cytosol)
   Genes: GJPKOK_01088 or GJPKOK_02358

46. 3-hydroxyacyl-CoA dehydrogenase (3-oxooctadecanoyl-CoA), peroxisomal (HACD8), EC 1.1.1.35
   3-Oxooctadecanoyl-CoA + H+ + NADH <=> (S)-3-Hydroxyoctadecanoyl-CoA + NAD+  (cytosol)
   Genes: GJPKOK_00629 or GJPKOK_00913 or GJPKOK_02358

47. 3-hydroxyacyl-CoA dehydrogenase (3-oxooctadecanoyl-CoA) (HACD8i), EC 1.1.1.35
   (S)-3-Hydroxyoctadecanoyl-CoA + NAD+ => 3-Oxooctadecanoyl-CoA + H+ + NADH  (cytosol)
   Genes: GJPKOK_02358 or GJPKOK_03655

Genes: GJPKOK_02357, GJPKOK_00220, GJPKOK_00911, GJPKOK_01268, GJPKOK_02173, GJPKOK_02174, GJPKOK_03643, GJPKOK_02685, GJPKOK_02789, GJPKOK_03932, GJPKOK_00628, GJPKOK_00912, GJPKOK_01018, GJPKOK_02358, GJPKOK_03655, GJPKOK_00629, GJPKOK_00913, GJPKOK_01088